One carbon pool by folate in Eggerthella lenta DSM 2243
Subsystem of 479437.5 (emmamglass/PATHGENN), a genome-scale metabolic model of Eggerthella lenta DSM 2243. It holds 10 reactions and 11 genes.
The model file names no subsystems; reactions are grouped by the subsystem or pathway that their identifiers have in BiGG, VMH, KEGG or MetaCyc, so a group may be only a fragment of its pathway.
Gene identifiers with a prefix, such as ele:Elen_0073, appear to be sequence matches in KEGG and can belong to other species.

1. 5-Formyltetrahydrofolate Cyclo-Ligase (rxn32228_c), EC 6.3.3.2
   5-Formyltetrahydrofolate + ATP -> 5-10-Methenyltetrahydrofolate + ADP + Phosphate  (cytosol)
   Genes: ele:Elen_0073

2. 5-Formiminotetrahydrofolate ammonia-lyase (cyclizing) (rxn01654_c), EC 4.3.1.4
   5-Formiminotetrahydrofolate + 2 H+ <-> NH3 + 5-10-Methenyltetrahydrofolate  (cytosol)
   Genes: ttr:Tter_0694

3. Methenyltetrahydrofolate Cyclohydrolase (rxn35246_c), EC 3.5.4.9
   H+ + 10-Formyltetrahydrofolate <-> H2O + 5-10-Methenyltetrahydrofolate  (cytosol)
   Genes: ele:Elen_2861

4. Methylenetetrahydrofolate Dehydrogenase (Nadp+) (rxn32777_c), EC 1.5.1.5
   NADPH + 5-10-Methenyltetrahydrofolate <-> NADP + 5-10-Methylenetetrahydrofolate  (cytosol)
   Genes: ele:Elen_2861

5. 5-Methyltetrahydrofolate:Nad+ Oxidoreductase (rxn35346_c), EC 1.5.1.20
   NADH + H+ + 5-10-Methylenetetrahydrofolate <-> NAD + 5-Methyltetrahydrofolate  (cytosol)
   Genes: bbar:RHAL1_02630 or gpa:GPA_07170

6. 5,10-methylenetetrahydrofolate reductase (FADH)-(NADP) (rxn31870_c), EC 1.5.1.20
   NADPH + H+ + 5-10-Methylenetetrahydrofolate <-> NADP + 5-Methyltetrahydrofolate  (cytosol)
   Genes: bbar:RHAL1_02630 or gpa:GPA_07170

7. N2-Formyl-N1-(5-phospho-D-ribosyl)glycinamide formyltransferase (rxn35343_c), EC 2.1.2.2
   2 H+ + Tetrahydrofolate + N-Formyl-GAR <-> H2O + 5-10-Methenyltetrahydrofolate + GAR  (cytosol)
   Genes: ele:Elen_0726

8. 5-Formyltetrahydrofolate:L-glutamate N-formiminotransferase (rxn02283_c), EC 2.1.2.5
   L-Glutamate + 5-Formyltetrahydrofolate -> N-Formyl-L-glutamate + H+ + Tetrahydrofolate  (cytosol)
   Genes: ttr:Tter_0694

9. 10-Formyltetrahydrofolate:L-methionyl-tRNA N-formyltransferase (rxn30128_c), EC 2.1.2.9
   L-Methionyl-tRNA + 10-Formyltetrahydrofolate <-> N-Formylmethionyl-tRNA + H+ + Tetrahydrofolate  (cytosol)
   Genes: exm:U719_10860 or ele:Elen_1712 or srg:XF24_00311 or eat:EAT1b_2867

10. Formate--Tetrahydrofolate Ligase (rxn31923_c), EC 6.3.4.3
   ATP + Formate + Tetrahydrofolate <-> ADP + Phosphate + 10-Formyltetrahydrofolate  (cytosol)
   Genes: ele:Elen_2864